Cardiolipin Biosynthesis CL(16:0/20:2(11Z,14Z)/20:3(11Z,14Z,17Z)/20:4(5Z,8Z,11Z,14Z)) (SMP0281441)

Organism: Mus musculus
Category: Metabolite Pathway / Metabolic

Summary:
Cardiolipin (CL) is an important component of the inner mitochondrial membrane where it constitutes about 20% of the total lipid composition. It is essential for the optimal function of numerous enzymes that are involved in mitochondrial energy metabolism (Wikipedia). Cardiolipin biosynthesis occurs mainly in the mitochondria, but there also exists an alternative synthesis route for CDP-diacylglycerol that takes place in the endoplasmic reticulum. This second route may supplement this pathway. All membrane-localized enzymes are coloured dark green in the image. First, dihydroxyacetone phosphate (or glycerone phosphate) from glycolysis is used by the cytosolic enzyme glycerol-3-phosphate dehydrogenase [NAD(+)] to synthesize sn-glycerol 3-phosphate. Second, the mitochondrial outer membrane enzyme glycerol-3-phosphate acyltransferase esterifies an acyl-group to the sn-1 position of sn-glycerol 3-phosphate to form 1-acyl-sn-glycerol 3-phosphate (lysophosphatidic acid or LPA). Third, the enzyme 1-acyl-sn-glycerol-3-phosphate acyltransferase converts LPA into phosphatidic acid (PA or 1,2-diacyl-sn-glycerol 3-phosphate) by esterifying an acyl-group to the sn-2 position of the glycerol backbone. PA is then transferred to the inner mitochondrial membrane to continue cardiolipin synthesis. Fourth, magnesium-dependent phosphatidate cytidylyltransferase catalyzes the conversion of PA into CDP-diacylglycerol. Fifth, CDP-diacylglycerol--glycerol-3-phosphate 3-phosphatidyltransferase synthesizes phosphatidylglycerophosphate (PGP). Sixth, phosphatidylglycerophosphatase and protein-tyrosine phosphatase dephosphorylates PGP to form phosphatidylglycerol (PG). Last, cardiolipin synthase catalyzes the synthesis of cardiolipin by transferring a phosphatidyl group from a second CDP-diacylglycerol to PG. It requires a divalent metal cation cofactor.

Reactions among these elements:
1. Dihydroxyacetone phosphate + NADH => Glycerol 3-phosphate + NAD; enzyme: Glycerol-3-phosphate dehydrogenase [NAD(+)], cytoplasmic (Gpd1)
2. LysoPA(16:0/0:0) + Eicosadienoyl-CoA => Coenzyme A + PA(16:0/20:2(11Z,14Z)); enzyme: 1-Acyl-sn-glycerol-3-phosphate acyltransferase epsilon

Proteins:
Glycerol-3-phosphate dehydrogenase [NAD(+)], cytoplasmic (Gpd1, P13707); Glycerol-3-phosphate dehydrogenase [NAD(+)], cytoplasmic (Gpd1, Q5DTS5); 1-Acyl-sn-glycerol-3-phosphate acyltransferase epsilon (Agpat5, Q9D1E8); 1-acyl-sn-glycerol-3-phosphate acyltransferase epsilon (Agpat5, Q8CGN6); Phosphatidate cytidylyltransferase 2 (Cds2, Q99L43); Phosphatidate cytidylyltransferase 2 (Cds2, Q6NSU1); CDP-diacylglycerol--glycerol-3-phosphate 3-phosphatidyltransferase, mitochondrial (Pgs1, Q8BHF7); CDP-diacylglycerol--glycerol-3-phosphate 3-phosphatidyltransferase, mitochondrial (Pgs1, Q8R4R7); Phosphatidylglycerophosphatase and protein-tyrosine phosphatase 1 (Ptpmt1, Q66GT5); Phosphatidylglycerophosphatase and protein-tyrosine phosphatase 1 (Ptpmt1, Q9D622); Glycerol-3-phosphate acyltransferase; Cardiolipin synthase

Genes in the diagram:
Gpam, Crls1

Metabolites:
Coenzyme A; Cytidine monophosphate; Cytidine triphosphate; Dihydroxyacetone phosphate; Eicosadienoyl-CoA; Glycerol 3-phosphate; Hydrogen Ion; LysoPA(16:0/0:0); NAD; NADH; PA(16:0/20:2(11Z,14Z)); PG(16:0/16:0); Phosphate; Pyrophosphate; Water

References:
PMID 3027100, PMID 3755721, PMID 3015943, PMID 1721057, PMID 16682971, PMID 16141072